Path2Models BMID000000141847: Zeatin biosynthesis
Organism: Listeria monocytogenes serotype 4b (strain CLIP80459)
1 reaction and 1 gene.
The model assigns no subsystems; reactions are grouped by the KEGG pathway of their KEGG reaction, so a group may be only a fragment of its pathway. Arrows are two-way because the pipeline did not curate directions.

1. delta2-isopentenyl-diphosphate:tRNA isopentenyltransferase, EC 2.5.1.75, 2.5.1.8
   Dimethylallyl diphosphate + polynucleotide ⇌ diphosphate(3-) + tRNA containing 6-isopentenyladenosine  (intracellular)
   Genes: Lm4b_01303